purine ribonucleosides degradation in an organism or community that the file does not name
Subsystem of Faecimonas_sp017886705_corn_gapFilled_adapted (ParkinsonLab/Chicken_microbiome), a genome-scale metabolic model of an organism or community that the file does not name. It holds 16 reactions and 4 genes.

1. Adenosine aminohydrolase (rxn01137_c0), EC 3.5.4.4
   H2O + H+ + Adenosine => NH3 + Inosine  (cytosol)

2. inosine:phosphate alpha-D-ribosyltransferase (rxn01358_c0), EC 2.4.2.1
   Phosphate + Inosine <=> Ribose 1-phosphate + HYXN  (cytosol)
   Genes: k141_213_29433_30143

3. Deoxyinosine:orthophosphate ribosyltransferase (rxn01985_c0), EC 2.4.2.2, 2.4.2.4
   Phosphate + Deoxyinosine <=> deoxyribose-1-phosphate + HYXN  (cytosol)
   Genes: k141_213_29433_30143 or k141_214_38400_39578

4. Deoxyguanosine:orthophosphate ribosyltransferase (rxn01446_c0), EC 2.4.2.2, 2.4.2.4
   Phosphate + Deoxyguanosine <=> deoxyribose-1-phosphate + Guanine  (cytosol)
   Genes: k141_213_29433_30143 or k141_214_38400_39578

5. guanosine:phosphate alpha-D-ribosyltransferase (rxn01548_c0), EC 2.4.2.1
   Phosphate + Guanosine <=> Ribose 1-phosphate + Guanine  (cytosol)
   Genes: k141_213_29433_30143

6. D-Ribose 1,5-phosphomutase (rxn00778_c0), EC 5.4.2.7, 2.7.5.6
   Ribose 1-phosphate <=> ribose-5-phosphate  (cytosol)
   Genes: k141_170_7948_9108 or k141_201_268_1611

7. Adenosine:phosphate alpha-D-ribosyltransferase (rxn01138_c0), EC 2.4.2.1
   Phosphate + Adenosine <=> Ribose 1-phosphate + Adenine  (cytosol)
   Genes: k141_213_29433_30143

8. Deoxyadenosine:orthophosphate ribosyltransferase (rxn01859_c0), EC 2.4.2.1
   Phosphate + Deoxyadenosine <=> Adenine + deoxyribose-1-phosphate  (cytosol)
   Genes: k141_213_29433_30143

9. deoxyuridine:orthophosphate 2-deoxy-D-ribosyltransferase (rxn01799_c0), EC 2.4.2.2, 2.4.2.4
   Phosphate + Deoxyuridine <=> Uracil + deoxyribose-1-phosphate  (cytosol)
   Genes: k141_213_29433_30143 or k141_214_38400_39578

10. 2-Deoxy-D-ribose 1-phosphate 1,5-phosphomutase (rxn01986_c0), EC 5.4.2.7, 2.7.5.6
   deoxyribose-1-phosphate <=> deoxyribose-5-phosphate  (cytosol)
   Genes: k141_170_7948_9108

11. purine-nucleoside:phosphate ribosyltransferase (rxn01684_c0), EC 2.4.2.1
   Phosphate + Nebularine <=> Ribose 1-phosphate + Purine  (cytosol)
   Genes: k141_213_29433_30143

12. D-Ribose 1,5-phosphomutase (rxn15115_c0), EC 5.4.2.7, 2.7.5.6
   Ribose 1-phosphate <=> alpha-D-Ribose 5-phosphate  (cytosol)
   Genes: k141_170_7948_9108 or k141_201_268_1611

13. N-Ribosylnicotinamide:orthophosphate ribosyltransferase (rxn01646_c0), EC 2.4.2.1
   Phosphate + N-Ribosylnicotinamide => H+ + Ribose 1-phosphate + Nicotinamide  (cytosol)
   Genes: k141_213_29433_30143

14. Nicotinate D-ribonucleoside:orthophosphate ribosyltransferase (rxn01647_c0), EC 2.4.2.1
   Phosphate + Nicotinate D-ribonucleoside => H+ + Ribose 1-phosphate + Niacin  (cytosol)
   Genes: k141_213_29433_30143

15. Xanthosine:orthophosphate ribosyltransferase (rxn01649_c0), EC 2.4.2.1
   Phosphate + Xanthosine => Ribose 1-phosphate + XAN  (cytosol)
   Genes: k141_213_29433_30143

16. Deoxyadenosine aminohydrolase (rxn01858_c0), EC 3.5.4.4
   H2O + H+ + Deoxyadenosine => NH3 + Deoxyinosine  (cytosol)

Genes: k141_170_7948_9108, k141_201_268_1611, k141_213_29433_30143, k141_214_38400_39578